Cardiolipin Biosynthesis CL(a-13:0/18:2(9Z,11Z)/i-19:0/i-13:0)[rac] (SMP0352933)

Organism: Homo sapiens
Category: Metabolite Pathway / Metabolic

Description
Cardiolipin (CL) is an important component of the inner mitochondrial membrane where it constitutes about 20% of the total lipid composition. It is essential for the optimal function of numerous enzymes that are involved in mitochondrial energy metabolism (Wikipedia). Cardiolipin biosynthesis occurs mainly in the mitochondria, but there also exists an alternative synthesis route for CDP-diacylglycerol that takes place in the endoplasmic reticulum. This second route may supplement this pathway. All membrane-localized enzymes are coloured dark green in the image. First, dihydroxyacetone phosphate (or glycerone phosphate) from glycolysis is used by the cytosolic enzyme glycerol-3-phosphate dehydrogenase [NAD(+)] to synthesize sn-glycerol 3-phosphate. Second, the mitochondrial outer membrane enzyme glycerol-3-phosphate acyltransferase esterifies an acyl-group to the sn-1 position of sn-glycerol 3-phosphate to form 1-acyl-sn-glycerol 3-phosphate (lysophosphatidic acid or LPA). Third, the enzyme 1-acyl-sn-glycerol-3-phosphate acyltransferase converts LPA into phosphatidic acid (PA or 1,2-diacyl-sn-glycerol 3-phosphate) by esterifying an acyl-group to the sn-2 position of the glycerol backbone. PA is then transferred to the inner mitochondrial membrane to continue cardiolipin synthesis. Fourth, magnesium-dependent phosphatidate cytidylyltransferase catalyzes the conversion of PA into CDP-diacylglycerol. Fifth, CDP-diacylglycerol--glycerol-3-phosphate 3-phosphatidyltransferase synthesizes phosphatidylglycerophosphate (PGP). Sixth, phosphatidylglycerophosphatase and protein-tyrosine phosphatase dephosphorylates PGP to form phosphatidylglycerol (PG). Last, cardiolipin synthase catalyzes the synthesis of cardiolipin by transferring a phosphatidyl group from a second CDP-diacylglycerol to PG. It requires a divalent metal cation cofactor.

Reactions among these elements
1. Dihydroxyacetone phosphate + NADH => Glycerol 3-phosphate + NAD; catalyst: Glycerol-3-phosphate dehydrogenase [NAD(+)], cytoplasmic (GPD1)
2. Anteisotridecanoyl-CoA + Glycerol 3-phosphate => Coenzyme A + LysoPA(a-13:0/0:0); catalyst: Glycerol-3-phosphate acyltransferase (GPAM)
3. LysoPA(a-13:0/0:0) + (9Z,11Z)-Octadecadienoyl-CoA => PA(a-13:0/18:2(9Z,11Z)) + Coenzyme A; catalyst: 1-Acyl-sn-glycerol-3-phosphate acyltransferase epsilon (AGPAT5)
4. Cytidine triphosphate + PA(a-13:0/18:2(9Z,11Z)) => Pyrophosphate + CDP-DG(a-13:0/18:2(9Z,11Z)); catalyst: Phosphatidate cytidylyltransferase 2 (CDS2)
5. CDP-DG(a-13:0/18:2(9Z,11Z)) + Glycerol 3-phosphate => PGP(a-13:0/18:2(9Z,11Z)) + Cytidine monophosphate; catalyst: CDP-diacylglycerol--glycerol-3-phosphate 3-phosphatidyltransferase, mitochondrial (PGS1)

Proteins
Glycerol-3-phosphate dehydrogenase [NAD(+)], cytoplasmic (GPD1, P21695); 1-Acyl-sn-glycerol-3-phosphate acyltransferase epsilon (AGPAT5, Q9NUQ2); Phosphatidate cytidylyltransferase 2 (CDS2, O95674); CDP-diacylglycerol--glycerol-3-phosphate 3-phosphatidyltransferase, mitochondrial (PGS1, Q32NB8); Phosphatidylglycerophosphatase and protein-tyrosine phosphatase 1 (PTPMT1, Q8WUK0); Cardiolipin synthase (CRLS1, Q9UJA2); Glycerol-3-phosphate acyltransferase

Genes in the diagram
GPAM

Metabolites
(9Z,11Z)-Octadecadienoyl-CoA; Anteisotridecanoyl-CoA; CDP-DG(a-13:0/18:2(9Z,11Z)); CDP-DG(i-19:0/i-13:0); Coenzyme A; Cytidine monophosphate; Cytidine triphosphate; Dihydroxyacetone phosphate; Glycerol 3-phosphate; Hydrogen Ion; LysoPA(a-13:0/0:0); NAD; NADH; PA(a-13:0/18:2(9Z,11Z)); PG(16:0/16:0); PGP(a-13:0/18:2(9Z,11Z)); Phosphate; Pyrophosphate; Water

References
PMID 16678169, PMID 21173190, PMID 22409430, PMID 18238778, PMID 16460752, PMID 24549054, PMID 7772607, PMID 14702039, PMID 17974005